Metabolic pathways - Streptococcus uberis (part 2 of 4)
KEGG pathway sub01100
Organism: Streptococcus uberis (Prokaryotes > Bacteria > Bacilli > Streptococcus)
The steps and any description are KEGG's general ones. This genome's genes are matched to them by orthology.

[Proline biosynthesis, glutamate => proline (module M00015, complete in this genome)]
2) L-Glutamyl 5-phosphate <=> L-Glutamate 5-semialdehyde. L-Glutamate 5-semialdehyde + Orthophosphate + NADP+ <=> L-Glutamyl 5-phosphate + NADPH + H+ (R03313, EC 1.2.1.41). Catalysed by glutamate-5-semialdehyde dehydrogenase: proA (SUB1422).
3) L-Glutamate 5-semialdehyde <=> (S)-1-Pyrroline-5-carboxylate. L-Glutamate 5-semialdehyde <=> (S)-1-Pyrroline-5-carboxylate + H2O (R03314). Non-enzymatic.
4) (S)-1-Pyrroline-5-carboxylate <=> L-Proline. L-Proline + NADP+ <=> (S)-1-Pyrroline-5-carboxylate + NADPH + H+ (R01251, EC 1.5.1.2). Catalysed by pyrroline-5-carboxylate reductase: proC (SUB0130).

[Arginine biosynthesis, ornithine => arginine (module M00844, complete in this genome)]
1) Carbamoyl phosphate + L-Ornithine <=> L-Citrulline. Carbamoyl phosphate + L-Ornithine <=> Orthophosphate + L-Citrulline (R01398, EC 2.1.3.3). Catalysed by ornithine carbamoyltransferase: arcB (SUB1327).
2) L-Citrulline + L-Aspartate <=> N-(L-Arginino)succinate. ATP + L-Citrulline + L-Aspartate <=> AMP + Diphosphate + N-(L-Arginino)succinate (R01954, EC 6.3.4.5). Catalysed by argininosuccinate synthase: argG (SUB1669).
3) N-(L-Arginino)succinate <=> L-Arginine + Fumarate. N-(L-Arginino)succinate <=> Fumarate + L-Arginine (R01086, EC 4.3.2.1). Catalysed by argininosuccinate lyase: argH (SUB1668).

[Cysteine biosynthesis, serine => cysteine (module M00021, complete in this genome)]
1) L-Serine <=> O-Acetyl-L-serine. L-Serine + Acetyl-CoA <=> O-Acetyl-L-serine + CoA (R00586, EC 2.3.1.30). Catalysed by serine O-acetyltransferase: cysE (SUB0269), SUB1030.
2) O-Acetyl-L-serine + Hydrogen sulfide <=> L-Cysteine. O-Acetyl-L-serine + Hydrogen sulfide <=> L-Cysteine + Acetate (R00897, EC 2.5.1.47). Catalysed by cysteine synthase: cysM (SUB1379).

[Phosphate acetyltransferase-acetate kinase pathway, acetyl-CoA => acetate (module M00579, complete in this genome)]
1) Acetyl-CoA <=> Acetyl phosphate. Acetyl-CoA + Orthophosphate <=> CoA + Acetyl phosphate (R00230, EC 2.3.1.8). Catalysed by phosphate acetyltransferase: pta (SUB0855).
2) Acetyl phosphate <=> Acetate. ATP + Acetate <=> ADP + Acetyl phosphate (R00315, EC 2.7.2.1). Catalysed by acetate kinase: ackA (SUB0126).

[Glycogen degradation, glycogen => glucose-6P (module M00855, complete in this genome)]
1) Starch <=> D-Glucose 1-phosphate. Starch + Orthophosphate <=> Amylose + D-Glucose 1-phosphate (R02111, EC 2.4.1.1). Catalysed by glycogen phosphorylase: glgP (SUB0665), glgP (SUB1140); 4-alpha-glucanotransferase: malM (SUB1141); pullulanase: SUB0660.
2) D-Glucose 1-phosphate <=> D-Glucose 6-phosphate (R08639, EC 5.4.2.2). Catalysed by phosphoglucomutase: pgmA (SUB0946).

[UDP-GlcA/GalA biosynthesis, UDP-Glc => UDP-GlcA => UDP-GalA (module M00999, complete in this genome)]
1) UDP-glucose <=> UDP-glucuronate. UDP-glucose + H2O + 2 NAD+ <=> UDP-glucuronate + 2 NADH + 2 H+ (R00286, EC 1.1.1.22). Catalysed by UDPglucose 6-dehydrogenase: hasB2 (SUB1027), hasB1 (SUB1696).
2) UDP-glucuronate <=> UDP-D-galacturonate (R01385, EC 5.1.3.6). Catalysed by UDP-glucuronate 4-epimerase: SUB1028.

[Tetrahydrofolate biosynthesis, GTP => THF (module M00126, partly present)]
1) GTP <=> Formamidopyrimidine nucleoside triphosphate. GTP + H2O <=> Formamidopyrimidine nucleoside triphosphate (R00428, EC 3.5.4.16). Catalysed by GTP cyclohydrolase IA: folE (SUB0813).
2) Formamidopyrimidine nucleoside triphosphate <=> 2,5-Diaminopyrimidine nucleoside triphosphate. Formamidopyrimidine nucleoside triphosphate + H2O <=> 2,5-Diaminopyrimidine nucleoside triphosphate + Formate (R05046, EC 3.5.4.16). Catalysed by GTP cyclohydrolase IA: folE.
3) 2,5-Diaminopyrimidine nucleoside triphosphate <=> 2,5-Diamino-6-(5'-triphosphoryl-3',4'-trihydroxy-2'-oxopentyl)-amino-4-oxopyrimidine (R05048, EC 3.5.4.16). Catalysed by GTP cyclohydrolase IA: folE.
4) 2,5-Diamino-6-(5'-triphosphoryl-3',4'-trihydroxy-2'-oxopentyl)-amino-4-oxopyrimidine <=> 7,8-Dihydroneopterin 3'-triphosphate. 7,8-Dihydroneopterin 3'-triphosphate + H2O <=> 2,5-Diamino-6-(5'-triphosphoryl-3',4'-trihydroxy-2'-oxopentyl)-amino-4-oxopyrimidine (R04639, EC 3.5.4.16). Catalysed by GTP cyclohydrolase IA: folE.
5) 7,8-Dihydroneopterin 3'-triphosphate <=> Dihydroneopterin phosphate. Reaction R04638. No gene is listed for this step.
6) Dihydroneopterin phosphate <=> 7,8-Dihydroneopterin. Reaction R04621. No gene is listed for this step.
7) 7,8-Dihydroneopterin <=> 6-(Hydroxymethyl)-7,8-dihydropterin. 7,8-Dihydroneopterin <=> Glycolaldehyde + 6-(Hydroxymethyl)-7,8-dihydropterin (R03504, EC 4.1.2.25). Catalysed by 7,8-dihydroneopterin aldolase/epimerase/oxygenase: folQ (SUB0815).
8) 6-(Hydroxymethyl)-7,8-dihydropterin <=> 6-Hydroxymethyl-7,8-dihydropterin diphosphate. ATP + 6-(Hydroxymethyl)-7,8-dihydropterin <=> AMP + 6-Hydroxymethyl-7,8-dihydropterin diphosphate (R03503, EC 2.7.6.3). Catalysed by 2-amino-4-hydroxy-6-hydroxymethyldihydropteridine diphosphokinase: folK (SUB0816).
9) From the product of step 7: 6-(Hydroxymethyl)-7,8-dihydropterin <=> Dihydropteroate. 6-(Hydroxymethyl)-7,8-dihydropterin + 4-Aminobenzoate <=> Dihydropteroate + H2O (R03066, EC 2.5.1.15). Catalysed by dihydropteroate synthase: folP (SUB0814).
10) From the product of step 8: 6-Hydroxymethyl-7,8-dihydropterin diphosphate <=> Dihydropteroate. 6-Hydroxymethyl-7,8-dihydropterin diphosphate + 4-Aminobenzoate <=> Diphosphate + Dihydropteroate (R03067, EC 2.5.1.15). Catalysed by dihydropteroate synthase: folP.
11) Dihydropteroate <=> Dihydrofolate. ATP + Dihydropteroate + L-Glutamate <=> ADP + Orthophosphate + Dihydrofolate (R02237, EC 6.3.2.12, 6.3.2.17). Catalysed by dihydrofolate synthase / folylpolyglutamate synthase: folC1 (SUB0812).
12) Dihydrofolate <=> Tetrahydrofolate. Tetrahydrofolate + NAD+ <=> Dihydrofolate + NADH + H+ (R00936, EC 1.5.1.3). Catalysed by dihydrofolate reductase: dyr (SUB0772). Alternatively: Tetrahydrofolate + NADP+ <=> Dihydrofolate + NADPH + H+ (R00939, EC 1.5.1.3). Catalysed by dihydrofolate reductase: dyr.

[Pentose phosphate pathway (Pentose phosphate cycle) (module M00004, partly present)]
1) beta-D-Glucose 6-phosphate <=> D-Glucono-1,5-lactone 6-phosphate. Reaction R02736 or R10907. No gene is listed for this step.
2) D-Glucono-1,5-lactone 6-phosphate <=> 6-Phospho-D-gluconate. D-Glucono-1,5-lactone 6-phosphate + H2O <=> 6-Phospho-D-gluconate (R02035, EC 3.1.1.31). Catalysed by 6-phosphogluconolactonase: SUB1117.
3) 6-Phospho-D-gluconate <=> D-Ribulose 5-phosphate. 6-Phospho-D-gluconate + NADP+ <=> D-Ribulose 5-phosphate + CO2 + NADPH + H+ (R01528, EC 1.1.1.44). Catalysed by 6-phosphogluconate dehydrogenase: SUB0199. Alternatively: 6-Phospho-D-gluconate + NAD+ <=> D-Ribulose 5-phosphate + CO2 + NADH + H+ (R10221, EC 1.1.1.343). Catalysed by 6-phosphogluconate dehydrogenase: SUB0199.
4) D-Ribulose 5-phosphate <=> D-Xylulose 5-phosphate. Reaction R01529 (RPE, rpe), as in step 4 of module M00007.
5) From the product of step 3: D-Ribulose 5-phosphate <=> D-Ribose 5-phosphate. Reaction R01056 (rpiA), as in step 5 of module M00007.
6) D-Ribose 5-phosphate + D-Xylulose 5-phosphate <=> Sedoheptulose 7-phosphate + D-Glyceraldehyde 3-phosphate. Reaction R01641 (tkt2, tkt1, SUB1757, SUB1758), as in step 3 of module M00007.
7) Sedoheptulose 7-phosphate + D-Glyceraldehyde 3-phosphate <=> D-Erythrose 4-phosphate + D-Fructose 6-phosphate. Reaction R08575 (fsaA, tal2, tal1), as in step 2 of module M00007.
8) D-Erythrose 4-phosphate + D-Xylulose 5-phosphate <=> D-Fructose 6-phosphate + D-Glyceraldehyde 3-phosphate. Reaction R01067 (tkt2, tkt1, SUB1757, SUB1758), as in step 1 of module M00007.
9) D-Fructose 6-phosphate <=> alpha-D-Glucose 6-phosphate. Reaction R13199 (pgi), as in step 2 of module M00001.
10) alpha-D-Glucose 6-phosphate <=> beta-D-Glucose 6-phosphate (R02739, EC 5.3.1.9). Catalysed by glucose-6-phosphate isomerase: pgi.

[Lysine biosynthesis, acetyl-DAP pathway, aspartate => lysine (module M00525, partly present)]
1) L-Aspartate <=> 4-Phospho-L-aspartate. Reaction R00480 (SUB0316), as in step 1 of module M00018.
2) 4-Phospho-L-aspartate <=> L-Aspartate 4-semialdehyde. Reaction R02291 (asd), as in step 2 of module M00018.
3) L-Aspartate 4-semialdehyde <=> (2S,4S)-4-Hydroxy-2,3,4,5-tetrahydrodipicolinate. L-Aspartate 4-semialdehyde + Pyruvate <=> (2S,4S)-4-Hydroxy-2,3,4,5-tetrahydrodipicolinate + H2O (R10147, EC 4.3.3.7). Catalysed by 4-hydroxy-tetrahydrodipicolinate synthase: dapA (SUB0938).
4) (2S,4S)-4-Hydroxy-2,3,4,5-tetrahydrodipicolinate <=> 2,3,4,5-Tetrahydrodipicolinate. 2,3,4,5-Tetrahydrodipicolinate + NAD+ + H2O <=> (2S,4S)-4-Hydroxy-2,3,4,5-tetrahydrodipicolinate + NADH + H+ (R04198, EC 1.17.1.8). Catalysed by 4-hydroxy-tetrahydrodipicolinate reductase: dapB (SUB0756). Alternatively: 2,3,4,5-Tetrahydrodipicolinate + NADP+ + H2O <=> (2S,4S)-4-Hydroxy-2,3,4,5-tetrahydrodipicolinate + NADPH + H+ (R04199, EC 1.17.1.8). Catalysed by 4-hydroxy-tetrahydrodipicolinate reductase: dapB.
5) 2,3,4,5-Tetrahydrodipicolinate <=> N-Acetyl-L-2-amino-6-oxopimelate. Reaction R04364. No gene is listed for this step.
6) N-Acetyl-L-2-amino-6-oxopimelate <=> N6-Acetyl-LL-2,6-diaminoheptanedioate. N6-Acetyl-LL-2,6-diaminoheptanedioate + 2-Oxoglutarate <=> N-Acetyl-L-2-amino-6-oxopimelate + L-Glutamate (R04467, EC 2.6.1.-). Catalysed by aminotransferase: SUB0021.
7) N6-Acetyl-LL-2,6-diaminoheptanedioate <=> LL-2,6-Diaminoheptanedioate. N6-Acetyl-LL-2,6-diaminoheptanedioate + H2O <=> Acetate + LL-2,6-Diaminoheptanedioate (R02733, EC 3.5.1.47). Catalysed by N-acetyldiaminopimelate deacetylase: SUB1698.
8) LL-2,6-Diaminoheptanedioate <=> meso-2,6-Diaminoheptanedioate. Reaction R02735. No gene is listed for this step.
9) meso-2,6-Diaminoheptanedioate <=> L-Lysine. meso-2,6-Diaminoheptanedioate <=> L-Lysine + CO2 (R00451, EC 4.1.1.20). Catalysed by diaminopimelate decarboxylase: SUB0398.

[De novo pyrimidine biosynthesis, glutamine (+ PRPP) => UMP (module M00051, partly present)]
1) L-Glutamine <=> Carbamoyl phosphate. 2 ATP + L-Glutamine + HCO3- + H2O <=> 2 ADP + Orthophosphate + L-Glutamate + Carbamoyl phosphate (R00575, EC 6.3.5.5). Catalysed by carbamoyl-phosphate synthase large subunit: carB (SUB0735); carbamoyl-phosphate synthase small subunit: carA (SUB0734).
2) Carbamoyl phosphate <=> N-Carbamoyl-L-aspartate. Carbamoyl phosphate + L-Aspartate <=> Orthophosphate + N-Carbamoyl-L-aspartate (R01397, EC 2.1.3.2). Catalysed by aspartate carbamoyltransferase catalytic subunit: pyrB (SUB0733).
3) N-Carbamoyl-L-aspartate <=> (S)-Dihydroorotate. (S)-Dihydroorotate + H2O <=> N-Carbamoyl-L-aspartate (R01993, EC 3.5.2.3). Catalysed by dihydroorotase: pyrC (SUB1016).
4) (S)-Dihydroorotate <=> Orotate. (S)-Dihydroorotate + Fumarate <=> Orotate + Succinate (R01867, EC 1.3.98.1). Catalysed by dihydroorotate dehydrogenase (fumarate): pyrD (SUB1264).
5) Orotate + 5-Phospho-alpha-D-ribose 1-diphosphate <=> Orotidine 5'-phosphate. Orotidine 5'-phosphate + Diphosphate <=> Orotate + 5-Phospho-alpha-D-ribose 1-diphosphate (R01870, EC 2.4.2.10). Catalysed by orotate phosphoribosyltransferase: pyrE (SUB1024).
6) Orotidine 5'-phosphate <=> UMP. Orotidine 5'-phosphate <=> UMP + CO2 (R00965, EC 4.1.1.23). Catalysed by orotidine-5'-phosphate decarboxylase: pyrF (SUB1025).

[C5 isoprenoid biosynthesis, mevalonate pathway (module M00095, partly present)]
1) Acetyl-CoA <=> Acetoacetyl-CoA. 2 Acetyl-CoA <=> CoA + Acetoacetyl-CoA (R00238, EC 2.3.1.9). Catalysed by acetyl-CoA C-acetyltransferase: atoB2 (SUB1394), thlA (SUB1804).
2) Acetoacetyl-CoA + Acetyl-CoA <=> (S)-3-Hydroxy-3-methylglutaryl-CoA. (S)-3-Hydroxy-3-methylglutaryl-CoA + CoA <=> Acetyl-CoA + H2O + Acetoacetyl-CoA (R01978, EC 2.3.3.10). Catalysed by hydroxymethylglutaryl-CoA synthase: mvaS (SUB0770).
3) (S)-3-Hydroxy-3-methylglutaryl-CoA <=> (R)-Mevalonate. Reaction R02082. No gene is listed for this step.
4) (R)-Mevalonate <=> (R)-5-Phosphomevalonate. ATP + (R)-Mevalonate <=> ADP + (R)-5-Phosphomevalonate (R02245, EC 2.7.1.36). Catalysed by mevalonate kinase: mvaK1 (SUB0765).
5) (R)-5-Phosphomevalonate <=> (R)-5-Diphosphomevalonate. ATP + (R)-5-Phosphomevalonate <=> ADP + (R)-5-Diphosphomevalonate (R03245, EC 2.7.4.2). Catalysed by phosphomevalonate kinase: mvaK2 (SUB0767).
6) (R)-5-Diphosphomevalonate <=> Isopentenyl diphosphate. ATP + (R)-5-Diphosphomevalonate <=> ADP + Orthophosphate + Isopentenyl diphosphate + CO2 (R01121, EC 4.1.1.33). Catalysed by diphosphomevalonate decarboxylase: mvaD (SUB0766).
7) Isopentenyl diphosphate <=> Dimethylallyl diphosphate (R01123, EC 5.3.3.2). Catalysed by isopentenyl-diphosphate Delta-isomerase: fni (SUB0768).

[Pimeloyl-ACP biosynthesis, BioC-BioH pathway, malonyl-ACP => pimeloyl-ACP (module M00572, partly present)]
1) Malonyl-[acyl-carrier protein] <=> Malonyl-[acp] methyl ester. Reaction R09543. No gene is listed for this step.
2) Malonyl-[acp] methyl ester <=> 3-Ketoglutaryl-[acp] methyl ester. Malonyl-[acp] methyl ester + Malonyl-[acyl-carrier protein] <=> 3-Ketoglutaryl-[acp] methyl ester + CO2 + Acyl-carrier protein (R10115, EC 2.3.1.179). Catalysed by 3-oxoacyl-[acyl-carrier-protein] synthase II: fabF.
3) 3-Ketoglutaryl-[acp] methyl ester <=> 3-Hydroxyglutaryl-[acp] methyl ester. 3-Ketoglutaryl-[acp] methyl ester + NADPH + H+ <=> 3-Hydroxyglutaryl-[acp] methyl ester + NADP+ (R10116, EC 1.1.1.100). Catalysed by 3-oxoacyl-[acyl-carrier protein] reductase: SUB0465, fabG.
4) 3-Hydroxyglutaryl-[acp] methyl ester <=> Enoylglutaryl-[acp] methyl ester. 3-Hydroxyglutaryl-[acp] methyl ester <=> Enoylglutaryl-[acp] methyl ester + H2O (R10117, EC 4.2.1.59). Catalysed by 3-hydroxyacyl-[acyl-carrier-protein] dehydratase: fabZ.
5) Enoylglutaryl-[acp] methyl ester <=> Glutaryl-[acp] methyl ester. Reaction R10118. No gene is listed for this step.
6) Glutaryl-[acp] methyl ester <=> 3-Ketopimeloyl-[acp] methyl ester. Glutaryl-[acp] methyl ester + Malonyl-[acyl-carrier protein] <=> 3-Ketopimeloyl-[acp] methyl ester + CO2 + Acyl-carrier protein (R10119, EC 2.3.1.179). Catalysed by 3-oxoacyl-[acyl-carrier-protein] synthase II: fabF.
7) 3-Ketopimeloyl-[acp] methyl ester <=> 3-Hydroxypimeloyl-[acp] methyl ester. 3-Ketopimeloyl-[acp] methyl ester + NADPH + H+ <=> 3-Hydroxypimeloyl-[acp] methyl ester + NADP+ (R10120, EC 1.1.1.100). Catalysed by 3-oxoacyl-[acyl-carrier protein] reductase: SUB0465, fabG.
8) 3-Hydroxypimeloyl-[acp] methyl ester <=> Enoylpimeloyl-[acp] methyl ester. 3-Hydroxypimeloyl-[acp] methyl ester <=> Enoylpimeloyl-[acp] methyl ester + H2O (R10121, EC 4.2.1.59). Catalysed by 3-hydroxyacyl-[acyl-carrier-protein] dehydratase: fabZ.
9) Enoylpimeloyl-[acp] methyl ester <=> Pimeloyl-[acyl-carrier protein] methyl ester. Reaction R10122. No gene is listed for this step.
10) Pimeloyl-[acyl-carrier protein] methyl ester <=> Pimeloyl-[acyl-carrier protein]. Reaction R09725. No gene is listed for this step.

[Shikimate pathway, phosphoenolpyruvate + erythrose-4P => chorismate (module M00022, partly present)]
1) Phosphoenolpyruvate + D-Erythrose 4-phosphate <=> 2-Dehydro-3-deoxy-D-arabino-heptonate 7-phosphate. Reaction R01826. No gene is listed for this step.
2) 2-Dehydro-3-deoxy-D-arabino-heptonate 7-phosphate <=> 3-Dehydroquinate. Reaction R03083. No gene is listed for this step.
3) 3-Dehydroquinate <=> 3-Dehydroshikimate. 3-Dehydroquinate <=> 3-Dehydroshikimate + H2O (R03084, EC 4.2.1.10). Catalysed by 3-dehydroquinate dehydratase I: aroD (SUB0716), aroD (SUB1361).
4) 3-Dehydroshikimate <=> Shikimate. Reaction R02413. No gene is listed for this step.
5) Shikimate <=> Shikimate 3-phosphate. ATP + Shikimate <=> ADP + Shikimate 3-phosphate (R02412, EC 2.7.1.71). Catalysed by shikimate kinase: aroK (SUB1191).
6) Shikimate 3-phosphate <=> 5-O-(1-Carboxyvinyl)-3-phosphoshikimate. Phosphoenolpyruvate + Shikimate 3-phosphate <=> Orthophosphate + 5-O-(1-Carboxyvinyl)-3-phosphoshikimate (R03460, EC 2.5.1.19). Catalysed by 3-phosphoshikimate 1-carboxyvinyltransferase: aroA (SUB1192).
7) 5-O-(1-Carboxyvinyl)-3-phosphoshikimate <=> Chorismate. 5-O-(1-Carboxyvinyl)-3-phosphoshikimate <=> Chorismate + Orthophosphate (R01714, EC 4.2.3.5). Catalysed by chorismate synthase: aroF (SUB0717).

[Glucuronate degradation, glucuronate => pyruvate + glyceraldehyde-3P (module M00061, partly present)]
1) D-Glucuronate <=> D-Fructuronate (R01482, EC 5.3.1.12). Catalysed by glucuronate isomerase: uxaC (SUB1203).
2) D-Fructuronate <=> D-Mannonate. Reaction R02454. No gene is listed for this step.
3) D-Mannonate <=> 2-Dehydro-3-deoxy-D-gluconate. D-Mannonate <=> 2-Dehydro-3-deoxy-D-gluconate + H2O (R05606, EC 4.2.1.8). Catalysed by mannonate dehydratase: uxuA (SUB1202).
4) 2-Dehydro-3-deoxy-D-gluconate <=> 2-Dehydro-3-deoxy-6-phospho-D-gluconate. ATP + 2-Dehydro-3-deoxy-D-gluconate <=> ADP + 2-Dehydro-3-deoxy-6-phospho-D-gluconate (R01541, EC 2.7.1.45). Catalysed by 2-dehydro-3-deoxygluconokinase: SUB1207, SUB1602.
5) 2-Dehydro-3-deoxy-6-phospho-D-gluconate <=> Pyruvate + D-Glyceraldehyde 3-phosphate. 2-Dehydro-3-deoxy-6-phospho-D-gluconate <=> D-Glyceraldehyde 3-phosphate + Pyruvate (R05605, EC 4.1.2.14). Catalysed by 2-dehydro-3-deoxyphosphogluconate aldolase / (4S)-4-hydroxy-2-oxoglutarate aldolase: dgoA (SUB1204), kgdA (SUB1601).

[Cysteine biosynthesis, methionine => cysteine (module M00609, partly present)]
1) L-Methionine <=> S-Adenosyl-L-methionine. Orthophosphate + Diphosphate + S-Adenosyl-L-methionine <=> ATP + L-Methionine + H2O (R00177, EC 2.5.1.6). Catalysed by S-adenosylmethionine synthetase: metK (SUB1211).
2) S-Adenosyl-L-methionine <=> S-Adenosyl-L-homocysteine. Reaction R10404. No gene is listed for this step.
3) S-Adenosyl-L-homocysteine <=> S-Ribosyl-L-homocysteine. S-Adenosyl-L-homocysteine + H2O <=> S-Ribosyl-L-homocysteine + Adenine (R00194, EC 3.2.2.9). Catalysed by adenosylhomocysteine nucleosidase: mtnN (SUB0471).
4) S-Ribosyl-L-homocysteine <=> L-Homocysteine. S-Ribosyl-L-homocysteine <=> (S)-4,5-Dihydroxypentane-2,3-dione + L-Homocysteine (R01291, EC 4.4.1.21). Catalysed by S-ribosylhomocysteine lyase: luxS (SUB1399).
5) L-Homocysteine <=> L-Cystathionine. Reaction R10305. No gene is listed for this step.
6) L-Cystathionine <=> L-Cysteine. Reaction R01001. No gene is listed for this step.

[Polyamine biosynthesis, arginine => agmatine => putrescine => spermidine (module M00133, partly present)]
1) L-Arginine <=> Agmatine. L-Arginine <=> Agmatine + CO2 (R00566, EC 4.1.1.19). Catalysed by arginine decarboxylase: speA (SUB1321).
2) Agmatine <=> Putrescine. Reaction R01157. No gene is listed for this step.
3) New starting compound: S-Adenosyl-L-methionine <=> S-Adenosylmethioninamine. Reaction R00178. No gene is listed for this step.
4) S-Adenosylmethioninamine + Putrescine <=> Spermidine. S-Adenosylmethioninamine + Putrescine <=> 5'-Methylthioadenosine + Spermidine (R01920, EC 2.5.1.16). Catalysed by spermidine synthase: speE (SUB1320).

[Glutathione biosynthesis, glutamate => glutathione (module M00118, partly present)]
1) L-Glutamate <=> gamma-L-Glutamyl-L-cysteine. ATP + L-Glutamate + L-Cysteine <=> ADP + Orthophosphate + gamma-L-Glutamyl-L-cysteine (R00894, EC 6.3.2.2). Catalysed by glutamate---cysteine ligase: gshA (SUB0146).
2) gamma-L-Glutamyl-L-cysteine <=> Glutathione. ATP + gamma-L-Glutamyl-L-cysteine + Glycine <=> ADP + Orthophosphate + Glutathione (R00497, EC 6.3.2.3). Catalysed by glutamate---cysteine ligase / glutathione synthase: gshA.

[C4-dicarboxylic acid cycle, NADP - malic enzyme type (module M00172, partly present)]
1) Phosphoenolpyruvate <=> Oxaloacetate. Orthophosphate + Oxaloacetate <=> H2O + Phosphoenolpyruvate + CO2 (R00345, EC 4.1.1.31). Catalysed by phosphoenolpyruvate carboxylase: ppc (SUB0602).
2) Oxaloacetate <=> (S)-Malate. Reaction R00343. No gene is listed for this step.
3) (S)-Malate <=> Pyruvate + CO2. Reaction R00216. No gene is listed for this step.
4) Pyruvate <=> Phosphoenolpyruvate. ATP + Pyruvate + Orthophosphate <=> AMP + Phosphoenolpyruvate + Diphosphate (R00206, EC 2.7.9.1). Catalysed by pyruvate, orthophosphate dikinase: ppdK (SUB1519).

[Further reactions]
  3-Oxohexanoyl-CoA <=> Butanoyl-CoA + Acetyl-CoA. Acetyl-CoA + Butanoyl-CoA <=> CoA + 3-Oxohexanoyl-CoA (R01177, EC 2.3.1.9). Catalysed by acetyl-CoA C-acetyltransferase: atoB2, thlA.
  3-Oxopropanoate <=> 3-Hydroxypropanoate. 3-Hydroxypropanoate + NADP+ <=> 3-Oxopropanoate + NADPH + H+ (R09289, EC 1.1.1.-). Catalysed by 3-hydroxy acid dehydrogenase / malonic semialdehyde reductase: SUB0856.
  Catechol <=> 2-Hydroxymuconate semialdehyde. Catechol + Oxygen <=> 2-Hydroxymuconate semialdehyde (R00816, EC 1.13.11.2). Catalysed by catechol 2,3-dioxygenase: SUB1766.
  2-Hydroxymuconate <=> gamma-Oxalocrotonate (R03966, EC 5.3.2.6). Catalysed by 4-oxalocrotonate tautomerase: SUB0869.
  Acetaldehyde <=> Acetyl-CoA. Acetaldehyde + CoA + NAD+ <=> Acetyl-CoA + NADH + H+ (R00228, EC 1.2.1.10). Catalysed by acetaldehyde dehydrogenase / alcohol dehydrogenase: adhE (SUB0063).
  4-Methylcatechol <=> 2-Hydroxy-5-methyl-cis,cis-muconic semialdehyde. 4-Methylcatechol + Oxygen <=> 2-Hydroxy-5-methyl-cis,cis-muconic semialdehyde (R05295, EC 1.13.11.2). Catalysed by catechol 2,3-dioxygenase: SUB1766.
  2-Hydroxy-5-methyl-cis,cis-muconate <=> 2-Oxo-5-methyl-cis-muconate (R05389, EC 5.3.2.6). Catalysed by 4-oxalocrotonate tautomerase: SUB0869.
  2-Oxoglutarate <=> L-Glutamate. L-Glutamate + NADP+ + H2O <=> 2-Oxoglutarate + Ammonia + NADPH + H+ (R00248, EC 1.4.1.4). Catalysed by glutamate dehydrogenase (NADP+): gdh (SUB0762).
  D-Erythrose 4-phosphate + Glycerone phosphate <=> Sedoheptulose 1,7-bisphosphate. Sedoheptulose 1,7-bisphosphate <=> Glycerone phosphate + D-Erythrose 4-phosphate (R01829, EC 4.1.2.13). Catalysed by fructose-bisphosphate aldolase, class II: fba.
  5'-Methylthioadenosine <=> 5-Methylthio-D-ribose. 5'-Methylthioadenosine + H2O <=> Adenine + 5-Methylthio-D-ribose (R01401, EC 3.2.2.9). Catalysed by adenosylhomocysteine nucleosidase: mtnN.
  Pyruvate <=> (S)-2-Acetolactate. (S)-2-Acetolactate + CO2 <=> 2 Pyruvate (R00226, EC 2.2.1.6). Catalysed by acetolactate synthase I/II/III large subunit: alsS (SUB1113).
  3-Methyl-2-oxobutanoic acid <=> L-Valine. L-Valine + 2-Oxoglutarate <=> 3-Methyl-2-oxobutanoic acid + L-Glutamate (R01214, EC 2.6.1.42). Catalysed by branched-chain amino acid aminotransferase: SUB1010.
  2-Oxobutanoate <=> (S)-2-Aceto-2-hydroxybutanoate. Pyruvate + 2-Oxobutanoate <=> (S)-2-Aceto-2-hydroxybutanoate + CO2 (R08648, EC 2.2.1.6). Catalysed by acetolactate synthase I/II/III large subunit: alsS.
  (S)-3-Methyl-2-oxopentanoic acid <=> L-Isoleucine. L-Isoleucine + 2-Oxoglutarate <=> (S)-3-Methyl-2-oxopentanoic acid + L-Glutamate (R02199, EC 2.6.1.42). Catalysed by branched-chain amino acid aminotransferase: SUB1010.
  5-Oxopentanoate <=> Glutarate. 5-Oxopentanoate + NAD+ + H2O <=> Glutarate + NADH + H+ (R02401, EC 1.2.1.20). Catalysed by succinate-semialdehyde dehydrogenase / glutarate-semialdehyde dehydrogenase: SUB1058.
  Glutaryl-CoA <=> Crotonoyl-CoA. Glutaryl-CoA + Electron-transferring flavoprotein <=> Crotonoyl-CoA + Reduced electron-transferring flavoprotein + CO2 (R02488, EC 1.3.8.6). Catalysed by glutaryl-CoA dehydrogenase: SUB1805.
  3-(Imidazol-4-yl)-2-oxopropyl phosphate <=> L-Histidinol phosphate. L-Histidinol phosphate + 2-Oxoglutarate <=> 3-(Imidazol-4-yl)-2-oxopropyl phosphate + L-Glutamate (R03243, EC 2.6.1.9). Catalysed by histidinol-phosphate aminotransferase: hisC (SUB0639).
  D-Glycerate <=> 2-Phospho-D-glycerate. D-Glycerate + ATP <=> 2-Phospho-D-glycerate + ADP (R08572, EC 2.7.1.165). Catalysed by glycerate 2-kinase: SUB1728.
  L-Glutamate <=> L-Glutamyl-tRNA(Glu). tRNA(Glu) + L-Glutamate + ATP <=> L-Glutamyl-tRNA(Glu) + Diphosphate + AMP (R05578, EC 6.1.1.24). Catalysed by nondiscriminating glutamyl-tRNA synthetase: gltX (SUB1679).
  2-Phosphoglycolate <=> Glycolate. 2-Phosphoglycolate + H2O <=> Glycolate + Orthophosphate (R01334, EC 3.1.3.18). Catalysed by phosphoglycolate phosphatase: SUB1850.
  Glycine <=> Ammonia. Glycine + Tetrahydrofolate + NAD+ <=> 5,10-Methylenetetrahydrofolate + Ammonia + CO2 + NADH + H+ (R01221, EC 1.4.1.27). Catalysed by dihydrolipoyl dehydrogenase: acoL (SUB1100).
  Uridine <=> alpha-D-Ribose 1-phosphate. Uridine + Orthophosphate <=> Uracil + alpha-D-Ribose 1-phosphate (R01876, EC 2.4.2.2). Catalysed by pyrimidine-nucleoside phosphorylase: deoA (SUB0953).
  Guanosine <=> alpha-D-Ribose 1-phosphate. Guanosine + Orthophosphate <=> Guanine + alpha-D-Ribose 1-phosphate (R02147, EC 2.4.2.1). Catalysed by purine-nucleoside phosphorylase: punA (SUB1047); purine-nucleoside phosphorylase: deoD (SUB1046).
  5-Amino-6-(5'-phospho-D-ribitylamino)uracil <=> 5-Amino-6-(1-D-ribitylamino)uracil. 5-Amino-6-(5'-phospho-D-ribitylamino)uracil + H2O <=> 5-Amino-6-(1-D-ribitylamino)uracil + Orthophosphate (R07280, EC 3.1.3.104). Catalysed by 5-amino-6-(5-phospho-D-ribitylamino)uracil phosphatase: SUB1481.
  Riboflavin <=> FMN. ATP + Riboflavin <=> ADP + FMN (R00549, EC 2.7.1.26). Catalysed by riboflavin kinase / FMN adenylyltransferase: ribC (SUB0969).
  FMN <=> FAD. ATP + FMN <=> Diphosphate + FAD (R00161, EC 2.7.7.2). Catalysed by riboflavin kinase / FMN adenylyltransferase: ribC.
  Adenylyl-[sulfur-carrier protein] <=> Thiocarboxy-[sulfur-carrier protein]. [Enzyme]-S-sulfanylcysteine + Adenylyl-[sulfur-carrier protein] + Reduced acceptor <=> AMP + Thiocarboxy-[sulfur-carrier protein] + [Enzyme]-cysteine + Acceptor (R07461, EC 2.8.1.4). Catalysed by tRNA uracil 4-sulfurtransferase: thiI (SUB0722).
  1,4-Dihydroxy-2-naphthoate + all-trans-Polyprenyl diphosphate <=> Demethylmenaquinol. all-trans-Polyprenyl diphosphate + 1,4-Dihydroxy-2-naphthoate <=> Demethylmenaquinol + Diphosphate + CO2 (R10757, EC 2.5.1.74). Catalysed by 1,4-dihydroxy-2-naphthoate polyprenyltransferase: SUB0102.
  beta-D-Glucuronoside <=> D-Glucuronate. H2O + beta-D-Glucuronoside <=> D-Glucuronate + Alcohol (R01478, EC 3.2.1.31). Catalysed by beta-glucuronidase: uidA (SUB1206).
  2,3,4,5-Tetrahydrodipicolinate <=> N-Succinyl-2-L-amino-6-oxoheptanedioate. Succinyl-CoA + 2,3,4,5-Tetrahydrodipicolinate + H2O <=> CoA + N-Succinyl-2-L-amino-6-oxoheptanedioate (R04365, EC 2.3.1.117). Catalysed by 2,3,4,5-tetrahydropyridine-2,6-dicarboxylate N-succinyltransferase: SUB1699.
  L-Cystathionine <=> L-Homocysteine. L-Cystathionine + H2O <=> L-Homocysteine + Ammonia + Pyruvate (R01286, EC 4.4.1.13). Catalysed by cysteine-S-conjugate beta-lyase: SUB0427.
  Heparan sulfate <=> (GlcA)2 (GlcN)1 (GlcNAc)1 (LIdoA)1 (S)4. Heparan sulfate + H2O <=> Heparan sulfate + G13034 (R07811, EC 3.2.1.166). Catalysed by heparanase: SUB1200.
  (GlcA)2 (GlcNAc)1 (S)1 <=> (GlcA)1 (GlcNAc)1 (S)1. G13040 + H2O <=> G09660 + D-Glucuronate (R07818, EC 3.2.1.31). Catalysed by beta-glucuronidase: uidA.
  (3S)-3-Hydroxyadipyl-CoA <=> 3-Oxoadipyl-CoA. (3S)-3-Hydroxyadipyl-CoA + NAD+ <=> 3-Oxoadipyl-CoA + NADH + H+ (R06941, EC 1.1.1.157). Catalysed by 3-hydroxybutyryl-CoA dehydrogenase: hbd (SUB1806).
  Nicotinate D-ribonucleotide <=> Deamino-NAD+. ATP + Nicotinate D-ribonucleotide <=> Diphosphate + Deamino-NAD+ (R03005, EC 2.7.7.18). Catalysed by nicotinate-nucleotide adenylyltransferase: SUB0356.
  Deamino-NAD+ <=> NAD+. ATP + Deamino-NAD+ + Ammonia <=> AMP + Diphosphate + NAD+ (R00189, EC 6.3.1.5). Catalysed by NAD+ synthase: nadE (SUB1409).
  L-Leucine <=> 4-Methyl-2-oxopentanoate. L-Leucine + 2-Oxoglutarate <=> 4-Methyl-2-oxopentanoate + L-Glutamate (R01090, EC 2.6.1.42). Catalysed by branched-chain amino acid aminotransferase: SUB1010.
  Enzyme N6-(dihydrolipoyl)lysine <=> Enzyme N6-(lipoyl)lysine. Enzyme N6-(dihydrolipoyl)lysine + NAD+ <=> Enzyme N6-(lipoyl)lysine + NADH + H+ (R07618, EC 1.8.1.4). Catalysed by dihydrolipoyl dehydrogenase: acoL.
  D-Fructose 6-phosphate <=> D-Mannose 6-phosphate. D-Mannose 6-phosphate <=> D-Fructose 6-phosphate (R00772, EC 5.3.1.8). Catalysed by mannose-6-phosphate isomerase: pmi (SUB1538).
  4-(Cytidine 5'-diphospho)-2-C-methyl-D-erythritol <=> 2-Phospho-4-(cytidine 5'-diphospho)-2-C-methyl-D-erythritol. 4-(Cytidine 5'-diphospho)-2-C-methyl-D-erythritol + ATP <=> 2-Phospho-4-(cytidine 5'-diphospho)-2-C-methyl-D-erythritol + ADP (R05634, EC 2.7.1.148). Catalysed by 4-diphosphocytidyl-2-C-methyl-D-erythritol kinase: ispE (SUB0109).
  Pyruvate <=> L-Alanine. L-Alanine + 2-Oxoglutarate <=> Pyruvate + L-Glutamate (R00258, EC 2.6.1.2). Catalysed by alanine-synthesizing transaminase: SUB1529.
  Anthraniloyl-CoA <=> 2-Methylquinolin-4-ol. Anthraniloyl-CoA + 2 Malonyl-CoA <=> 2-Methylquinolin-4-ol + 3 CO2 + 3 CoA (R12049, EC 2.3.1.-). Catalysed by acyl carrier protein: SUB0024, acpP (SUB1499).
  2-Dehydropantoate <=> (R)-Pantoate. (R)-Pantoate + NADP+ <=> 2-Dehydropantoate + NADPH + H+ (R02472, EC 1.1.1.169). Catalysed by 2-dehydropantoate 2-reductase: SUB0747.
  2-Oxo-3-hydroxy-4-phosphobutanoate <=> O-Phospho-4-hydroxy-L-threonine. O-Phospho-4-hydroxy-L-threonine + 2-Oxoglutarate <=> 2-Oxo-3-hydroxy-4-phosphobutanoate + L-Glutamate (R05085, EC 2.6.1.52). Catalysed by phosphoserine aminotransferase: serC.
  D-Glyceraldehyde 3-phosphate <=> 3-Phospho-D-glycerate. D-Glyceraldehyde 3-phosphate + NADP+ + H2O <=> 3-Phospho-D-glycerate + NADPH + H+ (R01058, EC 1.2.1.9). Catalysed by glyceraldehyde-3-phosphate dehydrogenase (NADP+): gapN (SUB1220).
  Inosine <=> Hypoxanthine. Inosine + Orthophosphate <=> Hypoxanthine + alpha-D-Ribose 1-phosphate (R01863, EC 2.4.2.1). Catalysed by purine-nucleoside phosphorylase: punA; purine-nucleoside phosphorylase: deoD.
  Thiamin monophosphate <=> Thiamine. Thiamin monophosphate + H2O <=> Thiamine + Orthophosphate (R02135, EC 3.1.3.100). Catalysed by ribosome biogenesis GTPase / thiamine phosphate phosphatase: engC (SUB1641).
  Thiamine <=> Thiamin diphosphate. ATP + Thiamine <=> AMP + Thiamin diphosphate (R00619, EC 2.7.6.2). Catalysed by thiamine pyrophosphokinase: thiN (SUB1639).
  UDP-N-acetyl-alpha-D-glucosamine <=> UDP-2-acetamido-4-dehydro-2,6-dideoxyglucose. UDP-N-acetyl-alpha-D-glucosamine <=> UDP-2-acetamido-4-dehydro-2,6-dideoxyglucose + H2O (R10266, EC 4.2.1.135). Catalysed by UDP-N-acetylglucosamine 4,6-dehydratase: SUB1039.
  Ammonia <=> L-Glutamine. ATP + L-Glutamate + Ammonia <=> ADP + Orthophosphate + L-Glutamine (R00253, EC 6.3.1.2). Catalysed by glutamine synthetase: glnA (SUB1626).
